One subsystem of output_orthofinder_from_HS (PaulineGHG/aucomana), a genome-scale metabolic model of an organism or community that the file does not name: 3 reactions and 4 genes.

1. glucose-6-phosphate 1-dehydrogenase
   D-glucopyranose 6-phosphate + NADP+ -> 6-phospho D-glucono-1,5-lactone + NADPH + H+  (cytosol)
   Genes: SF1862

2. 6-phosphogluconolactonase
   6-phospho D-glucono-1,5-lactone + H2O -> H+ + D-gluconate 6-phosphate  (cytosol)
   Genes: (SF3739) or (SF0888)

3. glucose-6-phosphate isomerase
   D-glucopyranose 6-phosphate <-> β-D-fructofuranose 6-phosphate  (cytosol)
   Genes: SF4180

Genes: SF3739, SF0888, SF1862, SF4180

Subsystem: formaldehyde oxidation I